Cardiolipin Biosynthesis CL(i-14:0/i-15:0/i-16:0/22:0) (PW538923)

Organism: Mus musculus
Category: Metabolic
Propagated by homology from PW450297

Description
Cardiolipin (CL) is an important component of the inner mitochondrial membrane where it constitutes about 20% of the total lipid composition. It is essential for the optimal function of numerous enzymes that are involved in mitochondrial energy metabolism (Wikipedia). Cardiolipin biosynthesis occurs mainly in the mitochondria, but there also exists an alternative synthesis route for CDP-diacylglycerol that takes place in the endoplasmic reticulum. This second route may supplement this pathway. All membrane-localized enzymes are coloured dark green in the image. First, dihydroxyacetone phosphate (or glycerone phosphate) from glycolysis is used by the cytosolic enzyme glycerol-3-phosphate dehydrogenase [NAD(+)] to synthesize sn-glycerol 3-phosphate. Second, the mitochondrial outer membrane enzyme glycerol-3-phosphate acyltransferase esterifies an acyl-group to the sn-1 position of sn-glycerol 3-phosphate to form 1-acyl-sn-glycerol 3-phosphate (lysophosphatidic acid or LPA). Third, the enzyme 1-acyl-sn-glycerol-3-phosphate acyltransferase converts LPA into phosphatidic acid (PA or 1,2-diacyl-sn-glycerol 3-phosphate) by esterifying an acyl-group to the sn-2 position of the glycerol backbone. PA is then transferred to the inner mitochondrial membrane to continue cardiolipin synthesis. Fourth, magnesium-dependent phosphatidate cytidylyltransferase catalyzes the conversion of PA into CDP-diacylglycerol. Fifth, CDP-diacylglycerol--glycerol-3-phosphate 3-phosphatidyltransferase synthesizes phosphatidylglycerophosphate (PGP). Sixth, phosphatidylglycerophosphatase and protein-tyrosine phosphatase dephosphorylates PGP to form phosphatidylglycerol (PG). Last, cardiolipin synthase catalyzes the synthesis of cardiolipin by transferring a phosphatidyl group from a second CDP-diacylglycerol to PG. It requires a divalent metal cation cofactor.

Reactions among these elements
1. Dihydroxyacetone phosphate + NADH => Glycerol 3-phosphate + NAD; catalysed by Glycerol-3-phosphate dehydrogenase [NAD(+)], cytoplasmic (Gpd1)
2. Isotetradecanoyl-CoA + Glycerol 3-phosphate => Coenzyme A + LysoPA(i-14:0/0:0); catalysed by Glycerol-3-phosphate acyltransferase
3. LysoPA(i-14:0/0:0) + Isopentadecanoyl-CoA => PA(i-14:0/i-15:0) + Coenzyme A; catalysed by 1-Acyl-sn-glycerol-3-phosphate acyltransferase epsilon
4. Cytidine triphosphate + PA(i-14:0/i-15:0) => Pyrophosphate + CDP-DG(i-14:0/i-15:0); catalysed by Phosphatidate cytidylyltransferase 2
5. CDP-DG(i-14:0/i-15:0) + Glycerol 3-phosphate => PGP(i-14:0/i-15:0) + Cytidine monophosphate; catalysed by CDP-diacylglycerol--glycerol-3-phosphate 3-phosphatidyltransferase, mitochondrial

Proteins
Glycerol-3-phosphate dehydrogenase [NAD(+)], cytoplasmic (Gpd1, P13707); Glycerol-3-phosphate dehydrogenase [NAD(+)], cytoplasmic (Gpd1, Q5DTS5); 1-Acyl-sn-glycerol-3-phosphate acyltransferase epsilon (Agpat5, Q9D1E8); 1-acyl-sn-glycerol-3-phosphate acyltransferase epsilon (Agpat5, Q8CGN6); Phosphatidate cytidylyltransferase 2 (Cds2, Q99L43); Phosphatidate cytidylyltransferase 2 (Cds2, Q6NSU1); CDP-diacylglycerol--glycerol-3-phosphate 3-phosphatidyltransferase, mitochondrial (Pgs1, Q8BHF7); CDP-diacylglycerol--glycerol-3-phosphate 3-phosphatidyltransferase, mitochondrial (Pgs1, Q8R4R7); Phosphatidylglycerophosphatase and protein-tyrosine phosphatase 1 (Ptpmt1, Q66GT5); Phosphatidylglycerophosphatase and protein-tyrosine phosphatase 1 (Ptpmt1, Q9D622); Glycerol-3-phosphate acyltransferase; Cardiolipin synthase

Genes in the diagram
Gpam, Crls1

Metabolites
CDP-DG(i-14:0/i-15:0); Coenzyme A; Cytidine monophosphate; Cytidine triphosphate; Dihydroxyacetone phosphate; Glycerol 3-phosphate; Hydrogen Ion; Isopentadecanoyl-CoA; Isotetradecanoyl-CoA; LysoPA(i-14:0/0:0); NAD; NADH; PA(i-14:0/i-15:0); PG(16:0/16:0); PGP(i-14:0/i-15:0); Phosphate; Pyrophosphate; Water